E. coli iJR904 (bioasp/meneco-pp): Exchange and demand reactions
Organism: an organism or community that the file does not name
155 reactions.

Boundary reactions, cytosol, leaves the system: P-Cresol; Aminoacetaldehyde; (2R,4S)-2-methyl-2,3,3,4-tetrahydroxytetrahydrofuran; Oxamate.
Boundary reactions, extraorganism, both ways: (R)-Propane-1,2-diol; (S)-Propane-1,2-diol; 2',3'-Cyclic AMP; 2',3'-Cyclic CMP; 2',3'-Cyclic GMP; 2',3'-Cyclic UMP; 2,3-diaminopropionate; Meso-2,6-Diaminoheptanedioate; 3,4-Dihydroxyphenylacetaldehyde; 3 AMP C10H12N5O7P; 3 CMP C9H12N3O8P; Guanosine 3 phosphate C10H12N5O8P; 3-hydroxycinnamic acid; 3-Hydroxypropanoate; 3 UMP C9H11N2O9P; 5-Dehydro-D-gluconate; 5-Methylthio-D-ribose; L-alanine-D-glutamate; L-alanine-D-glutamate-meso-2,6-diaminoheptanedioate; L-alanine-D-glutamate-meso-2,6-diaminoheptanedioate-D-alanine; L-alanine-L-glutamate; N-Acetyl-D-galactosamine 1-phosphate; N-Acetyl-D-glucosamine 1-phosphate; N-Acetylmuramate; 4-Amino-4-deoxy-L-arabinose modified core oligosaccharide lipid A; O-Acetyl-L-serine; Silver; Agmatine; ala-B; ala-D; ala-L; all-D; arab-L; Aerobactin minus Fe3; arbtn-fe3; arg-L; ascb-L; asn-L; asp-L; Chloramphenicol; Core oligosaccharide lipid A; Coprogen; cpgn-un; crn-D; Cu+; Hydrogen cyanide; cys-D; cys-L; dad-2; DAMP C10H12N5O6P; Decanoate (n-C10:0); DCMP C9H12N3O7P; DGMP C10H12N5O7P; Dihydroxyacetone; Doxorubicin; DUMP C9H11N2O8P; (enterobacterial common antigen)x4 core oligosaccharide lipid A; Enterochelin; D-Fructose 6-phosphate; Fe(III)dicitrate; Ferric 2,3-dihydroxybenzoylserine; Fe(III)hydroxamate; fe3hox-un; fecrm-un; Fe-enterobactin; Generic ferrioxamine-Fe-III; feoxam-un; Fructoselysine; fuc-L; D-Glucose 1-phosphate; Sn-Glycero-3-phosphocholine; Sn-Glycero-3-phosphoethanolamine; Glycerophosphoglycerol; Sn-Glycero-3-phospho-1-inositol; Glycerophosphoserine; gal-bD; Alpha-D-Galactose 1-phosphate; galctn-D; galctn-L; D-Glucosamine 6-phosphate; GDP C10H12N5O11P2; glc-D; D-Glucuronate 1-phosphate; gln-L; glu-L; D-Glyceraldehyde; (R)-Glycerate; Glycerol 2-phosphate; GMP C10H12N5O8P; Hepta-acylated core oligosaccharide lipid A (E. coli); Hepta-acylated KDO(2)-lipid (A); Hexadecenoate (n-C16:1); hom-L; Hexanoate (n-C6:0); ile-L; IMP C10H11N4O8P; KDO(2)-lipid IV(A); lac-D; lac-L; leu-L; KDO(2)-lipid (A); Cold adapted KDO(2)-lipid (A); Lipoate; lys-L; lyx-L; mal-D; mal-L; Maltotetraose; 2(alpha-D-Mannosyl)-D-glycerate; met-D; met-L; metsox-R-L; metsox-S-L; Minocycline; Myo-Inositol hexakisphosphate; S-Methyl-L-methionine; (O16 antigen)x4 core oligosaccharide lipid A; Superoxide anion; Octanoate (n-C8:0); phe-L; (R)-Pantothenate; pro-L; L-Prolinylglycine; Psicoselysine; pser-L; Quinate; Alpha-D-Ribose 5-phosphate; Rifampin; rib-D; ser-D; ser-L; Selenite; Sulfur dioxide; tartr-L; Thiocyanate; thr-L; L-Threonine O-3-phosphate; trp-L; Tetradecenoate (n-C14:1); Tetracycline; Tungstate; tyr-L; Phosphotyrosine; UDP-N-acetyl-D-glucosamine; UDP-N-acetyl-D-galactosamine; UDPglucose; UDPgalactose; UMP C9H11N2O9P; val-L; Xanthosine 5'-phosphate.
Boundary reactions, extraorganism, both ways: xyl-D.